Cysteine Metabolism in an organism or community that the file does not name
Subsystem of iThom (maureencarey/paradigm), a genome-scale metabolic model of an organism or community that the file does not name. It holds 4 reactions.
The model file names no subsystems; reactions are grouped by the subsystem or pathway that their identifiers have in BiGG, VMH, KEGG or MetaCyc, so a group may be only a fragment of its pathway.

1. Alanyl aminopeptidase (cys-gly) (AMPTASECG), EC 3.4.11.1, 3.4.11.2, 3.4.13.18, 3.4.11.23, 3.4.13.-
   Cys Gly + H2O -> L-Cysteine + Glycine  (cytoplasm)

2. Sulfate adenyltransferase (SADT2), EC 2.7.7.4
   ATP + GTP + H2O + Sulfate -> Adenosine 5'-phosphosulfate + GDP + Phosphate + Diphosphate  (cytoplasm)

3. Adenylyl-sulfate kinase (ADSK), EC 2.7.1.25
   Adenosine 5'-phosphosulfate + ATP -> ADP + H+ + 3'-Phosphoadenylyl sulfate  (cytoplasm)

4. Phosphoadenylyl-sulfate reductase (glutaredoxin) (PAPSR2), EC 1.8.4.8
   Glutaredoxin (reduced) + 3'-Phosphoadenylyl sulfate -> Glutaredoxin (oxidized) + 2 H+ + Adenosine 3',5'-bisphosphate + Sulfite  (cytoplasm)